Bile acid metabolism in Staphylococcus epidermidis NIHLM053
Subsystem of AGORA2 Staphylococcus epidermidis NIHLM053, a genome-scale metabolic model of Staphylococcus epidermidis NIHLM053, version 2.01. It holds 3 reactions and 7 genes.

1. Glycodeoxycholate hydrolysis by bile salt hydrolase (EC 3.5.1.24)
   Glycodeoxycholic Acid + Water → deoxycholic acid + Glycine + proton  (extracellular space)
   Genes: WP_002497070.1 or WP_002496622.1 or WP_002447730.1 or HMPREF9988_RS05155

2. rxn03289
   3alpha,7alpha,12alpha,24-Tetrahydroxy-5beta-cholestanoyl-CoA + Nicotinamide adenine dinucleotide ⇌ 3alpha,7alpha,12alpha-trihydroxy-24-oxo-5beta-cholestan-26-oyl-CoA(4-) + proton + Nicotinamide adenine dinucleotide - reduced  (cytosol)
   Genes: HMPREF9988_RS00950 or WP_002496255.1 or HMPREF9988_RS02900

3. Taurodeoxycholate hydrolysis by bile salt hydrolase (EC 3.5.1.24)
   Water + Taurodeoxycholic acid → deoxycholic acid + Taurine  (extracellular space)
   Genes: WP_002497070.1 or HMPREF9988_RS05155 or WP_002447730.1 or WP_002496622.1